KBase model GCF_000019965.1: Valine, leucine and isoleucine degradation
Organism: Opitutus terrae PB90-1
13 reactions and 5 genes.
The model file names no subsystems; reactions are grouped by the subsystem or pathway that their identifiers have in BiGG, VMH, KEGG or MetaCyc, so a group may be only a fragment of its pathway.

- 2-Oxoglutarate + L-Isoleucine <=> L-Glutamate + 3MOP in the cytosol. L-Isoleucine:2-oxoglutarate aminotransferase (EC 2.6.1.42), encoded by OTER_RS13560.
- 2-Oxoglutarate + L-Valine <=> L-Glutamate + 3-Methyl-2-oxobutanoate in the cytosol. L-Valine:2-oxoglutarate aminotransferase (EC 2.6.1.42, 2.6.1.6), encoded by OTER_RS13560.
- 2-Oxoglutarate + L-Leucine <=> L-Glutamate + 4MOP in the cytosol. L-Leucine:2-oxoglutarate aminotransferase (EC 2.6.1.42, 2.6.1.6, 2.6.1.67), encoded by OTER_RS13560.
- TPP + H+ + 4MOP => CO2 + 3-Methyl-1-hydroxybutyl-TPP in the cytosol. rxn07432 (EC 1.2.4.4), encoded by OTER_RS21230.
- Lipoamide + 3-Methyl-1-hydroxybutyl-TPP <=> TPP + S-(3-Methylbutanoyl)-dihydrolipoamide-E in the cytosol. rxn07433 (EC 1.2.4.4), encoded by OTER_RS21230.
- Lipoamide + 2-Methyl-1-hydroxypropyl-TPP <=> TPP + S-(2-Methylpropionyl)-dihydrolipoamide in the cytosol. rxn07431 (EC 1.2.4.4), encoded by OTER_RS21230.
- TPP + H+ + 3MOP => CO2 + 2-Methyl-1-hydroxybutyl-TPP in the cytosol. rxn07434 (EC 1.2.4.4), encoded by OTER_RS21230.
- Lipoamide + 2-Methyl-1-hydroxybutyl-TPP <=> TPP + S-(2-Methylbutanoyl)-dihydrolipoamide-E in the cytosol. rxn07435 (EC 1.2.4.4), encoded by OTER_RS21230.
- TPP + H+ + 3-Methyl-2-oxobutanoate => CO2 + 2-Methyl-1-hydroxypropyl-TPP in the cytosol. rxn07430 (EC 1.2.4.4), encoded by OTER_RS21230.
- CoA + S-(2-Methylbutanoyl)-dihydrolipoamide-E => Dihydrolipoamide + 2-Methylbutyryl-CoA in the cytosol. (S)-2-methylbutanoyl-CoA:enzyme N6-(dihydrolipoyl)lysine S-(2-methylbutanoyl)transferase (EC 2.3.1.168), no gene assigned.
- CoA + S-(3-Methylbutanoyl)-dihydrolipoamide-E => Dihydrolipoamide + Isovaleryl-CoA in the cytosol. 3-methylbutanoyl-CoA:enzyme N6-(dihydrolipoyl)lysine S-(3-methylbutanoyl)transferase (EC 2.3.1.168), no gene assigned.
- L-methylmalonyl-CoA <=> D-methylmalonyl-CoA in the cytosol. Methylmalonyl-CoA epimerase (EC 5.1.99.1), encoded by OTER_RS16730.
- L-methylmalonyl-CoA <=> Succinyl-CoA in the cytosol. (R)-Methylmalonyl-CoA CoA-carbonylmutase (EC 5.4.99.2), encoded by OTER_RS16725 and OTER_RS16720.

Genes: OTER_RS21230, OTER_RS13560, OTER_RS16730, OTER_RS16725, OTER_RS16720